One subsystem of AGORA2 Cutibacterium acnes HL067PA1, a genome-scale metabolic model of Cutibacterium acnes HL067PA1, version 2.01: 28 reactions and 29 genes.

- ATP + Cobinamide + H+ ⇌ Adenosyl cobinamide + triphosphate(5-) in the cytosol. Cobinamide adenyltransferase (EC 2.5.1.17), encoded by HMPREF9608_RS05465.
- Adenosyl cobinamide + ATP → Adenosyl cobinamide phosphate + ADP + H+ in the cytosol. Adenosyl cobinamide kinase (EC 2.7.1.156), encoded by HMPREF9608_RS03295 or HMPREF9608_RS03305 or WP_002519768.1.
- Adenosyl cobinamide phosphate + GTP + H+ → Adenosine-GDP-cobinamide + Diphosphate in the cytosol. Adenosyl cobinamide phosphate guanyltransferase (EC 2.7.1.156), encoded by 765110.3.1273_35.peg.
- Adenosine-GDP-cobinamide + N1-(alpha-D-ribosyl)-5,6-dimethylbenzimidazole → Adenosylcobalamin + GMP + H+ in the cytosol. Adenosylcobalamin 5-phosphate synthase (EC 3.1.3.73), encoded by 765110.3.1272_37.peg.
- Adenosyl cobinamide + GTP → Adenosyl cobinamide phosphate + GDP + H+ in the cytosol. Adenosyl cobinamide kinase (GTP) (EC 2.7.1.156), encoded by WP_002519768.1 or HMPREF9608_RS03305 or HMPREF9608_RS03295.
- S-Adenosyl-L-methionine + cobalt-precorrin 3 → S-Adenosyl-L-homocysteine + cobalt-precorrin 4 in the cytosol. precorrin-3B C17-methyltransferase (EC 2.1.1.131), encoded by 765110.3.1292_9.peg.
- S-Adenosyl-L-methionine + Precorrin 1 ⇌ S-Adenosyl-L-homocysteine + dihydrosirohydrochlorin in the cytosol. S adenosyl L methionine precorrin 1 C methyltransferase, encoded by HMPREF9608_RS04960 or HMPREF9608_RS05400 or HMPREF9608_RS05475.
- S-Adenosyl-L-methionine + Uroporphyrinogen III ⇌ S-Adenosyl-L-homocysteine + H+ + Precorrin 1 in the cytosol. S adenosyl L methionine uroporphyrinogen III C methyltransferase, encoded by HMPREF9608_RS05400 or HMPREF9608_RS04960 or HMPREF9608_RS05475.
- S-Adenosyl-L-methionine + dihydrosirohydrochlorin → S-Adenosyl-L-homocysteine + H+ + Precorrin 3 A in the cytosol. precorrin-2 C20-methyltransferase (EC 2.1.1.130), encoded by 765110.3.1294.peg.
- dihydrosirohydrochlorin + NAD+ → H+ + NADH + sirohydrochlorin in the cytosol. sirohydrochlorin dehydrogenase (NAD) (EC 1.3.1.76, 2.1.1.107), encoded by 765110.3.1275_2.peg or 765110.3.1291_1_2.peg or 765110.3.1291_1_2.peg or 765110.3.1387_2.peg.
- Fe2+ + sirohydrochlorin → 3 H+ + Siroheme in the cytosol. sirohydrochlorin ferrochelatase (EC 2.1.1.107, 1.3.1.76, 4.99.1.4), no gene assigned.
- cobalt-precorrin 6 + H+ + NADPH → cobalt-dihydro-precorrin 6 + NADP+ in the cytosol. precorrin-6A reductase (EC 1.3.1.54), encoded by 765110.3.1274_15.peg.
- 2 S-Adenosyl-L-methionine + cobalt-dihydro-precorrin 6 → 2 S-Adenosyl-L-homocysteine + CO2 + cobalt-precorrin 8 + H+ in the cytosol. precorrin-6Y C5,15-methyltransferase (decarboxylating) (EC 2.1.1.132), encoded by 765110.3.1278_21.peg.
- cobalt-precorrin 8 ⇌ Cobyrinate in the cytosol. precorrin-8X methylmutase (EC 5.4.1.2), encoded by 765110.3.1284_24.peg.
- 2 ATP + Cobyrinate + 2 L-glutamine + H2O → 2 ADP + Cob(II)yrinate a,c diamide + 2 L-glutamate + H+ + Diphosphate in the cytosol. Cob(II)yrinate a,c-diamide synthase (glutamine-hydrolysing) (EC 6.3.1.-), encoded by 765110.3.1276_27.peg.
- 2 Cob(II)yrinate a,c diamide + NADH → 2 Cob(I)yrinate a,c diamide + H+ + NAD+ in the cytosol. cob(II)yrinic acid a,c-diamide reductase (EC 1.16.8.1), encoded by HMPREF9608_RS08385.
- ATP + Cob(I)yrinate a,c diamide + H+ → Adenosyl cobyrinate diamide + triphosphate(5-) in the cytosol. cob(I)yrinic acid a,c-diamide adenosyltransferase (EC 2.5.1.17), encoded by 765110.3.1277_31.peg or 765110.3.952_31.peg.
- Adenosyl cobyrinate diamide + 4 ATP + 4 L-glutamine + 4 H2O → adenosyl-cobyric acid + 4 ADP + 4 L-glutamate + 4 H+ + 4 phosphate in the cytosol. adenosylcobyric acid synthase (glutamine-hydrolysing) (EC 6.3.5.10), encoded by 765110.3.1295.peg.
- adenosyl-cobyric acid + D-1-Aminopropan-2-ol O-phosphate + ATP → Adenosyl cobinamide phosphate + ADP + H+ + phosphate in the cytosol. adenosylcobinamide-phosphate synthase (EC 6.3.1.10), encoded by 765110.3.1296_33.peg.
- 2 S-Adenosyl-L-methionine + Coproporphyrinogen III → 2 CO2 + 2 5-Deoxyadenosine + 2 L-methionine + Protoporphyrinogen IX in the cytosol. Oxygen Independent coproporphyrinogen-III oxidase (EC 1.3.99.22), no gene assigned.
- S-Adenosyl-L-methionine + Precorrin 3B → S-Adenosyl-L-homocysteine + 3 H+ + Precorrin 4 in the cytosol. precorrin-3B C17-methyltransferase (EC 2.1.1.131), encoded by 765110.3.1292_9.peg.
- S-Adenosyl-L-methionine + Precorrin 4 → S-Adenosyl-L-homocysteine + H+ + Precorrin 5 in the cytosol. precorrin-4 C11-methyltransferase (EC 2.1.1.133), encoded by 765110.3.1293.peg.
- S-Adenosyl-L-methionine + H2O + Precorrin 5 → Acetate + S-Adenosyl-L-homocysteine + H+ + Precorrin 6A in the cytosol. Precorrin 5 <=> Precorrin 6X (EC 2.1.1.152), encoded by 765110.3.2117.peg.
- H+ + NADPH + Precorrin 6A → NADP+ + Precorrin 6B in the cytosol. precorrin-6A reductase (EC 1.3.1.54), encoded by 765110.3.1274_15.peg.
- H+ + Precorrin 8 → Hydrogenobyrinate in the cytosol. precorrin-8X methylmutase (EC 5.4.1.2), encoded by 765110.3.1284_24.peg.
- 2 ATP + 2 L-glutamine + H2O + Hydrogenobyrinate → 2 ADP + 2 L-glutamate + H+ + Hydrogenobyrinate a,c diamide + Diphosphate in the cytosol. Hydrogenobyrinate  <=> Hydrogenobyrinate a,c diamide (EC 6.3.5.9, 6.3.5.11), encoded by 765110.3.1276_27.peg.
- ATP + Co2+ + H2O + Hydrogenobyrinate a,c diamide → ADP + Cob(II)yrinate a,c diamide + 3 H+ + phosphate in the cytosol. cobaltochelatase (EC 6.6.1.2), encoded by 765110.3.1604_48_47.peg or 765110.3.1604_48_47.peg or 765110.3.1605_48.peg or 765110.3.503_48_47.peg or 765110.3.503_48_47.peg or 765110.3.504_48_47.peg or 765110.3.504_48_47.peg.
- N1-(5-Phospho-alpha-D-ribosyl)-5,6-dimethylbenzimidazole + H2O → phosphate + N1-(alpha-D-ribosyl)-5,6-dimethylbenzimidazole in the cytosol. alpha-ribazole 5-phosphate phosphatase (EC 3.1.3.-), no gene assigned.

Subsystem: Vitamin B12 metabolism